One subsystem of blankName (JBiaggi/GECKO), a genome-scale metabolic model of Yarrowia lipolytica CLIB122: 10 reactions.

- GDP [Golgi] -> GDP [cytoplasm]. GDP transport, no gene assigned.
- GDP [cytoplasm] -> GDP [Golgi]. GDP transport (reversible), no gene assigned.
- H2O [cytoplasm] -> H2O [Golgi]. water diffusion, no gene assigned.
- H2O [Golgi] -> H2O [cytoplasm]. water diffusion (reversible), no gene assigned.
- complex sphingolipid [Golgi] -> complex sphingolipid [cytoplasm]. complex sphingolipid transport, no gene assigned.
- complex sphingolipid [cytoplasm] -> complex sphingolipid [Golgi]. complex sphingolipid transport (reversible), no gene assigned.
- GDP-alpha-D-mannose [cytoplasm] -> GDP-alpha-D-mannose [Golgi]. GDP-alpha-D-mannose transport, no gene assigned.
- GDP-alpha-D-mannose [Golgi] -> GDP-alpha-D-mannose [cytoplasm]. GDP-alpha-D-mannose transport (reversible), no gene assigned.
- H+_p+1 [cytoplasm] -> H+_p+1 [Golgi]. H+ diffusion, no gene assigned.
- H+_p+1 [Golgi] -> H+_p+1 [cytoplasm]. H+ diffusion (reversible), no gene assigned.

Subsystem: Transport, Golgi